# Carotenoid biosynthesis - Streptomyces noursei ATCC 11455
KEGG pathway snr00906
Organism: Streptomyces noursei ATCC 11455 (Prokaryotes > Bacteria > Actinomycetota > Streptomyces)
Genes are placed on KEGG's reference pathway by orthology. The organism may not use every step.
Class: Metabolism > Metabolism of terpenoids and polyketides

Reactions:
Geranylgeranyl diphosphate => Prephytoene diphosphate. 2 Geranylgeranyl diphosphate <=> Diphosphate + Prephytoene diphosphate (R02065, EC 2.5.1.32). Catalysed by 15-cis-phytoene synthase: SNOUR_02915, SNOUR_04670, crtB (SNOUR_08875), SNOUR_39790.
Prephytoene diphosphate => 15-cis-Phytoene. Prephytoene diphosphate <=> Diphosphate + 15-cis-Phytoene (R04218, EC 2.5.1.32). Catalysed by 15-cis-phytoene synthase: SNOUR_02915, SNOUR_04670, crtB, SNOUR_39790.
Prephytoene diphosphate => 15-cis-Phytoene. Prephytoene diphosphate <=> all-trans-Phytoene + Diphosphate (R07270, EC 2.5.1.32). Catalysed by 15-cis-phytoene synthase: SNOUR_02915, SNOUR_04670, crtB, SNOUR_39790.
